Lysine degradation in Rhodococcus erythropolis (strain PR4 / NBRC 100887)
Subsystem of Path2Models BMID000000141990, a genome-scale metabolic model of Rhodococcus erythropolis (strain PR4 / NBRC 100887). It holds 7 reactions and 64 genes.
The model assigns no subsystems; reactions are grouped by the KEGG pathway of their KEGG reaction, so a group may be only a fragment of its pathway. Arrows are two-way because the pipeline did not curate directions.

1. (S)-3-Hydroxybutanoyl-CoA hydro-lyase, EC 4.2.1.-, 4.2.1.116, 4.2.1.17, 4.2.1.55
   H2O + crotonoyl-CoA(4-) ⇌ (S)-3-hydroxybutanoyl-CoA(4-)  (intracellular)
   Genes: RER_03810 or RER_06160 or RER_07970 or RER_08890 or RER_09200 or RER_09350 or RER_17570 or RER_23640 or RER_39510 or RER_39530 or RER_41090 or RER_45400 or RER_46880 or RER_56000 or pREC1_0070 or MetaCyc_GHDE_633_MONOMER or MetaCyc_GHDE_753_MONOMER or MetaCyc_GHDE_1098_MONOMER or MetaCyc_GHDE_5171_MONOMER or MetaCyc_GHDE_5257_MONOMER or MetaCyc_GHDE_5564_MONOMER or MetaCyc_GHDE_5627_MONOMER
   KEGG R03026

2. (S)-3-Hydroxybutanoyl-CoA:NAD+ oxidoreductase, EC 1.1.1.157, 1.1.1.211, 1.1.1.35
   H(+) + NADH(2-) + acetoacetyl-CoA(4-) ⇌ (S)-3-hydroxybutanoyl-CoA(4-) + NAD(+)  (intracellular)
   Genes: RER_03810 or RER_15750 or RER_50070 or RER_55520 or RER_56680
   KEGG R01975

3. 4-Trimethylammoniobutanal:NAD+ 1-oxidoreductase, EC 1.2.1.3, 1.2.1.47
   H2O + NAD(+) + 4-trimethylammoniobutanal ⇌ 2 H(+) + NADH(2-) + 4-(trimethylammonio)butanoate  (intracellular)
   Genes: RER_18100 or RER_21070 or RER_33820 or RER_55650 or pREL1_0258
   KEGG R03283

4. Butanoyl-CoA:(acceptor) 2,3-oxidoreductase, EC 1.3.1.44, 1.3.8.1, 1.3.99.2
   H(+) + NADH(2-) + crotonoyl-CoA(4-) ⇌ butanoyl-CoA + NAD(+)  (intracellular)
   Genes: RER_04180 or RER_16630 or RER_17530 or RER_23000 or RER_26180 or RER_43050 or RER_46590 or RER_49260 or RER_51920 or RER_54890 or pREC1_0069 or pREL1_0272
   KEGG R01171

5. Acetyl-CoA:acetyl-CoA C-acetyltransferase, EC 2.3.1.16, 2.3.1.9
   CoA + acetoacetyl-CoA(4-) ⇌ 2 acetyl-CoA(4-)  (intracellular)
   Genes: RER_02080 or RER_03800 or RER_08940 or RER_09250 or RER_09300 or RER_11210 or RER_12070 or RER_38940 or RER_42680 or RER_43480 or RER_44940 or RER_44950 or RER_51030 or RER_51850 or RER_52080 or RER_52910 or RER_54820 or pREC1_0066 or pREC1_0072
   KEGG R00238

6. Glutaryl-CoA:(acceptor) 2,3-oxidoreductase (decarboxylating), EC 1.3.8.6, 1.3.99.7
   CO(2) + crotonoyl-CoA(4-) + a reduced electron-transfer flavoprotein ⇌ Electron-transferring flavoprotein + glutaryl-CoA(5-)  (intracellular)
   Genes: RER_48470
   KEGG R02488

7. Glutaryl-CoA:dihydrolipoamide S-succinyltransferase, EC 2.3.1.61
   dihydrolipoylprotein + glutaryl-CoA(5-) ⇌ CoA + [Dihydrolipoyllysine-residue succinyltransferase] S-glutaryldihydrolipoyllysine  (intracellular)
   Genes: RER_36170
   KEGG R02571

Genes: RER_03810, RER_15750, RER_50070, RER_55520, RER_56680, RER_06160, RER_07970, RER_08890, RER_09200, RER_09350, RER_17570, RER_23640, RER_39510, RER_39530, RER_41090, RER_45400, RER_46880, RER_56000, pREC1_0070, MetaCyc_GHDE_633_MONOMER, MetaCyc_GHDE_753_MONOMER, MetaCyc_GHDE_1098_MONOMER, MetaCyc_GHDE_5171_MONOMER, MetaCyc_GHDE_5257_MONOMER, MetaCyc_GHDE_5564_MONOMER, MetaCyc_GHDE_5627_MONOMER, RER_02080, RER_03800, RER_08940, RER_09250, RER_09300, RER_11210, RER_12070, RER_38940, RER_42680, RER_43480, RER_44940, RER_44950, RER_51030, RER_51850, RER_52080, RER_52910, RER_54820, pREC1_0066, pREC1_0072, RER_48470, RER_18100, RER_21070, RER_33820, RER_55650, pREL1_0258, RER_36170, RER_04180, RER_16630, RER_17530, RER_23000, RER_26180, RER_43050, RER_46590, RER_49260, RER_51920, RER_54890, pREC1_0069, pREL1_0272